Path2Models BMID000000142296: Glutathione metabolism
Organism: Streptococcus suis SS12
6 reactions and 6 genes.
The model assigns no subsystems; reactions are grouped by the KEGG pathway of their KEGG reaction, so a group may be only a fragment of its pathway. Arrows are two-way because the pipeline did not curate directions.

1. 6-phospho-D-gluconate:NADP+ 2-oxidoreductase (decarboxylating), EC 1.1.1.-, 1.1.1.44
   CO(2) + D-ribulose 5-phosphate(2-) + NADPH <=> 6-phosphonatooxy-D-gluconate + NADP(+)  (intracellular)
   Genes: SSU12_1678

2. D-glucose-6-phosphate:NADP+ 1-oxidoreductase, EC 1.1.1.49
   H(+) + 6-O-phosphono-D-glucono-1,5-lactone + NADPH <=> NADP(+) + beta-D-glucose 6-phosphate(2-)  (intracellular)
   Genes: SSU12_1091

3. Isocitrate:NADP+ oxidoreductase (decarboxylating), EC 1.1.1.42
   CO(2) + 2-oxoglutarate + NADPH <=> NADP(+) + isocitrate(3-)  (intracellular)
   Genes: SSU12_1106

4. glutathione:NADP+ oxidoreductase, EC 1.6.4.2, 1.8.1.7
   H(+) + glutathione disulfide(2-) + NADPH <=> NADP(+) + 2 glutathione  (intracellular)
   Genes: SSU12_0472

5. glutathione:hydrogen-peroxide oxidoreductase, EC 1.11.1.9
   hydrogen peroxide + 2 glutathione <=> glutathione disulfide(2-) + 2 H2O  (intracellular)
   Genes: SSU12_0602

6. L-glutamate:L-cysteine gamma-ligase (ADP-forming), EC 6.3.2.2
   H(+) + L-gamma-glutamyl-L-cysteinate(1-) + ADP + phosphate <=> ATP + L-cysteine zwitterion + L-glutamate  (intracellular)
   Genes: SSU12_1903